1-Acyl-sn-glycero-3-phosphoglycerol (N-C16:1) metabolism (SMP0698809)

Organism: Providencia rustigianii DSM 4541
Category: Metabolite Pathway / Metabolic
Propagated by homology from SMP0653504

Description:
The metabolism of 1-Acyl-sn-glycero-3-phosphoethanolamine compounds represents a tightly coordinated sequence of biosynthetic and degradative processes that connect lipid metabolism with central carbon pathways such as glycolysis. The pathway typically begins with the formation of glycerol 3-phosphate, generated through the NADPH-dependent reduction of dihydroxyacetone phosphate (DHAP) by glycerol-3-phosphate dehydrogenase, linking the lipid pathway to glycolytic intermediates. This glycerol 3-phosphate then serves as a foundational scaffold for phospholipid biosynthesis. In the first acylation step, glycerol-3-phosphate acyltransferase transfers an acyl group from a corresponding acyl-CoA (such as lauroyl-, myristoyl-, or palmitoyl-CoA) to the sn-1 position, producing a lysophosphatidic acid (LysoPA) species. A second acyl chain, typically unsaturated, is added at the sn-2 position by 1-acylglycerol-3-phosphate O-acyltransferase, forming a fully acylated phosphatidic acid (PA). This PA is then activated by CDP-diglyceride synthetase using cytidine triphosphate (CTP) to yield CDP-diacylglycerol (CDP-DG), a key intermediate in the biosynthesis of phospholipids. Through the action of phosphatidylserine synthase, L-serine is incorporated to form phosphatidylserine (PS), which is subsequently decarboxylated by phosphatidylserine decarboxylase to produce phosphatidylethanolamine (PE). This PE can then undergo N-acylation of its ethanolamine headgroup, catalyzed by phospholipase A1, which transfers an additional acyl group (often saturated) from an acyl-CoA to form 1-Acyl-sn-glycero-3-phosphoethanolamine (N-acyl-PE). At this point, the N-acyl-PE molecule may function as a membrane-associated signaling or structural lipid. However, it can also be routed back into central metabolism. Glycerophosphoryl diester phosphodiesterase hydrolyzes the compound to yield 1-acyl-sn-glycerol 3-phosphate, ethanolamine, and a proton. The liberated ethanolamine is further catabolized by ethanolamine ammonia-lyase, which converts it into acetaldehyde and ammonia. Acetaldehyde is then oxidized by acetaldehyde dehydrogenase in the presence of NAD⁺ and Coenzyme A to form acetyl-CoA, a core metabolic intermediate that feeds directly into the TCA cycle or glycolysis via the acetyl-CoA.